One subsystem of Lactobacillus plantarum strain Lp510 (Tjmoutinho/Lactobacillus), a genome-scale metabolic model of Lactiplantibacillus plantarum: 3 reactions and 4 genes.
The model file names no subsystems; reactions are grouped by the subsystem or pathway that their identifiers have in BiGG, VMH, KEGG or MetaCyc, so a group may be only a fragment of its pathway.

- H2O + H+ + 2-Phenylacetamide <-> NH3 + PACT in the cytosol. 2-phenylacetamide amidohydrolase (EC 3.5.1.4), encoded by 1590_._587_._peg_._3005.
- NAD + CoA + Acetaldehyde <-> NADH + Acetyl-CoA + H+ in the cytosol. acetaldehyde:NAD+ oxidoreductase (CoA-acetylating) (EC 1.2.1.10), encoded by 1590_._587_._peg_._2675 or 1590_._587_._peg_._2880.
- 2-Oxoglutarate + L-Phenylalanine <-> L-Glutamate + Phenylpyruvate in the cytosol. L-Phenylalanine:2-oxoglutarate aminotransferase (EC 2.6.1.1, 2.6.1.5, 2.6.1.57), encoded by 1590_._587_._peg_._1689.

Subsystem: Phenylalanine metabolism